Biosynthesis of secondary metabolites - Candidatus Pelagibacter ubique (part 1 of 2)
KEGG pathway pub01110
Organism: Candidatus Pelagibacter ubique (Prokaryotes > Bacteria > Alphaproteobacteria > Pelagibacter)
The steps and any description are KEGG's general ones. This genome's genes are matched to them by orthology.
Only part of this genome's gene assignments is listed here.
Class: Pathway map

Valine/isoleucine biosynthesis, pyruvate => valine / 2-oxobutanoate => isoleucine (module M00019, complete in this genome):
Step 1: Pyruvate <=> (S)-2-Acetolactate. (S)-2-Acetolactate + CO2 <=> 2 Pyruvate (R00226, EC 2.2.1.6). Catalysed by acetolactate synthase I/II/III large subunit: ilvB (SAR11_0003), SAR11_0527; acetolactate synthase I/III small subunit: ilvH (SAR11_0002).
Step 2: (S)-2-Acetolactate <=> 3-Hydroxy-3-methyl-2-oxobutanoic acid (R05071, EC 1.1.1.86). Catalysed by ketol-acid reductoisomerase: ilvC (SAR11_0001).
Step 3: 3-Hydroxy-3-methyl-2-oxobutanoic acid <=> (R)-2,3-Dihydroxy-3-methylbutanoate. (R)-2,3-Dihydroxy-3-methylbutanoate + NADP+ <=> 3-Hydroxy-3-methyl-2-oxobutanoic acid + NADPH + H+ (R04440, EC 1.1.1.86). Catalysed by ketol-acid reductoisomerase: ilvC.
- Alternative to steps 2-3: (S)-2-Acetolactate => (R)-2,3-Dihydroxy-3-methylbutanoate. (R)-2,3-Dihydroxy-3-methylbutanoate + NADP+ <=> (S)-2-Acetolactate + NADPH + H+ (R04439, EC 1.1.1.86). Catalysed by ketol-acid reductoisomerase: ilvC.
Step 4: (R)-2,3-Dihydroxy-3-methylbutanoate <=> 3-Methyl-2-oxobutanoic acid. (R)-2,3-Dihydroxy-3-methylbutanoate <=> 3-Methyl-2-oxobutanoic acid + H2O (R04441, EC 4.2.1.9). Catalysed by dihydroxy-acid dehydratase: ilvD (SAR11_0961).
Step 5: 3-Methyl-2-oxobutanoic acid <=> L-Valine. L-Valine + 2-Oxoglutarate <=> 3-Methyl-2-oxobutanoic acid + L-Glutamate (R01214, EC 2.6.1.42). Catalysed by branched-chain amino acid aminotransferase: ilvE (SAR11_0086).
Step 6: New starting compound: 2-Oxobutanoate <=> (S)-2-Aceto-2-hydroxybutanoate. Pyruvate + 2-Oxobutanoate <=> (S)-2-Aceto-2-hydroxybutanoate + CO2 (R08648, EC 2.2.1.6). Catalysed by acetolactate synthase I/II/III large subunit: ilvB, SAR11_0527; acetolactate synthase I/III small subunit: ilvH.
Step 7: (S)-2-Aceto-2-hydroxybutanoate <=> (R)-3-Hydroxy-3-methyl-2-oxopentanoate (R05069, EC 1.1.1.86). Catalysed by ketol-acid reductoisomerase: ilvC.
Step 8: (R)-3-Hydroxy-3-methyl-2-oxopentanoate <=> (R)-2,3-Dihydroxy-3-methylpentanoate. (R)-2,3-Dihydroxy-3-methylpentanoate + NADP+ <=> (R)-3-Hydroxy-3-methyl-2-oxopentanoate + NADPH + H+ (R05068, EC 1.1.1.86). Catalysed by ketol-acid reductoisomerase: ilvC.
Step 9: (R)-2,3-Dihydroxy-3-methylpentanoate <=> (S)-3-Methyl-2-oxopentanoic acid. (R)-2,3-Dihydroxy-3-methylpentanoate <=> (S)-3-Methyl-2-oxopentanoic acid + H2O (R05070, EC 4.2.1.9). Catalysed by dihydroxy-acid dehydratase: ilvD.
Step 10: (S)-3-Methyl-2-oxopentanoic acid <=> L-Isoleucine. L-Isoleucine + 2-Oxoglutarate <=> (S)-3-Methyl-2-oxopentanoic acid + L-Glutamate (R02199, EC 2.6.1.42). Catalysed by branched-chain amino acid aminotransferase: ilvE.

Tryptophan biosynthesis, chorismate => tryptophan (module M00023, complete in this genome):
Step 1: Chorismate <=> Anthranilate. Chorismate + Ammonia <=> Anthranilate + Pyruvate + H2O (R00985, EC 4.1.3.27). Catalysed by anthranilate synthase component I: trpE (SAR11_0925); anthranilate synthase component II: trpGD (SAR11_0924). Alternatively: Chorismate + L-Glutamine <=> Anthranilate + Pyruvate + L-Glutamate (R00986, EC 4.1.3.27). Catalysed by anthranilate synthase component I: trpE; anthranilate synthase component II: trpGD.
Step 2: Anthranilate <=> N-(5-Phospho-D-ribosyl)anthranilate. N-(5-Phospho-D-ribosyl)anthranilate + Diphosphate <=> Anthranilate + 5-Phospho-alpha-D-ribose 1-diphosphate (R01073, EC 2.4.2.18). Catalysed by anthranilate phosphoribosyltransferase: trpD (SAR11_0923).
Step 3: N-(5-Phospho-D-ribosyl)anthranilate <=> 1-(2-Carboxyphenylamino)-1-deoxy-D-ribulose 5-phosphate (R03509, EC 5.3.1.24). Catalysed by phosphoribosylanthranilate isomerase: trpF (SAR11_0489).
Step 4: 1-(2-Carboxyphenylamino)-1-deoxy-D-ribulose 5-phosphate <=> Indoleglycerol phosphate. 1-(2-Carboxyphenylamino)-1-deoxy-D-ribulose 5-phosphate <=> Indoleglycerol phosphate + CO2 + H2O (R03508, EC 4.1.1.48). Catalysed by indole-3-glycerol phosphate synthase: trpC (SAR11_0922).
Step 5: Indoleglycerol phosphate <=> L-Tryptophan. L-Serine + Indoleglycerol phosphate <=> L-Tryptophan + D-Glyceraldehyde 3-phosphate + H2O (R02722, EC 4.2.1.20). Catalysed by tryptophan synthase alpha chain: trpA (SAR11_0487); tryptophan synthase beta chain: trpB (SAR11_0488).

Glyoxylate cycle (module M00012, complete in this genome):
Step 1: Acetyl-CoA + Oxaloacetate <=> Citrate. Citrate + CoA <=> Acetyl-CoA + H2O + Oxaloacetate (R00351, EC 2.3.3.5). Catalysed by 2-methylcitrate synthase: prpC (SAR11_1156).
Step 2: Citrate <=> cis-Aconitate. Citrate <=> cis-Aconitate + H2O (R01325, EC 4.2.1.3). Catalysed by aconitate hydratase A / 2-methylisocitrate dehydratase: acnA (SAR11_1324).
Step 3: cis-Aconitate <=> Isocitrate. Isocitrate <=> cis-Aconitate + H2O (R01900, EC 4.2.1.3). Catalysed by aconitate hydratase A / 2-methylisocitrate dehydratase: acnA.
Step 4: Isocitrate <=> Glyoxylate. Isocitrate <=> Succinate + Glyoxylate (R00479, EC 4.1.3.1). Catalysed by isocitrate/methylisocitrate lyase: aceA (SAR11_1240).
Step 5: Acetyl-CoA + Glyoxylate <=> (S)-Malate. (S)-Malate + CoA <=> Acetyl-CoA + H2O + Glyoxylate (R00472, EC 2.3.3.9). Catalysed by malate synthase: glcB (SAR11_0510).
Step 6: (S)-Malate <=> Oxaloacetate. (S)-Malate + NAD+ <=> Oxaloacetate + NADH + H+ (R00342, EC 1.1.1.37). Catalysed by malate dehydrogenase: mdh (SAR11_0240).

Threonine biosynthesis, aspartate => homoserine => threonine (module M00018, complete in this genome):
Step 1: L-Aspartate <=> 4-Phospho-L-aspartate. ATP + L-Aspartate <=> ADP + 4-Phospho-L-aspartate (R00480, EC 2.7.2.4). Catalysed by aspartate kinase: lysC (SAR11_0516).
Step 2: 4-Phospho-L-aspartate <=> L-Aspartate 4-semialdehyde. L-Aspartate 4-semialdehyde + Orthophosphate + NADP+ <=> 4-Phospho-L-aspartate + NADPH + H+ (R02291, EC 1.2.1.11). Catalysed by aspartate-semialdehyde dehydrogenase: asd (SAR11_0245).
Step 3: L-Aspartate 4-semialdehyde <=> L-Homoserine. L-Homoserine + NAD+ <=> L-Aspartate 4-semialdehyde + NADH + H+ (R01773, EC 1.1.1.3). Catalysed by homoserine dehydrogenase: hom (SAR11_1025). Alternatively: L-Homoserine + NADP+ <=> L-Aspartate 4-semialdehyde + NADPH + H+ (R01775, EC 1.1.1.3). Catalysed by homoserine dehydrogenase: hom.
Step 4: L-Homoserine <=> O-Phospho-L-homoserine. ATP + L-Homoserine <=> ADP + O-Phospho-L-homoserine (R01771, EC 2.7.1.39). Catalysed by homoserine kinase type II: thrB (SAR11_0125).
Step 5: O-Phospho-L-homoserine <=> L-Threonine. O-Phospho-L-homoserine + H2O <=> L-Threonine + Orthophosphate (R01466, EC 4.2.3.1). Catalysed by threonine synthase: thrC (SAR11_0128).

Lycopene biosynthesis, geranylgeranyl-PP => lycopene (module M00097, complete in this genome):
Step 1: Geranylgeranyl diphosphate <=> Prephytoene diphosphate. 2 Geranylgeranyl diphosphate <=> Diphosphate + Prephytoene diphosphate (R02065, EC 2.5.1.32). Catalysed by 15-cis-phytoene synthase: crtB (SAR11_0121).
Step 2: Prephytoene diphosphate <=> 15-cis-Phytoene. Prephytoene diphosphate <=> Diphosphate + 15-cis-Phytoene (R04218, EC 2.5.1.32). Catalysed by 15-cis-phytoene synthase: crtB.
Step 3: 15-cis-Phytoene <=> 15,9'-dicis-Phytofluene. Reaction R09653.
Step 4: 15,9'-dicis-Phytofluene <=> 9,15,9'-tricis-zeta-Carotene. Reaction R09654.
Step 5: 9,15,9'-tricis-zeta-Carotene <=> 9,9'-dicis-zeta-Carotene. Reaction R09655.
Step 6: 9,9'-dicis-zeta-Carotene <=> 7,9,9'-tricis-Neurosporene. Reaction R09656.
Step 7: 7,9,9'-tricis-Neurosporene <=> 7,9,7',9'-tetracis-Lycopene. Reaction R09658.
Step 8: 7,9,7',9'-tetracis-Lycopene <=> Lycopene. Reaction R07512.
Step 9: From the product of step 2: 15-cis-Phytoene <=> all-trans-Phytofluene. 15-cis-Phytoene + Acceptor <=> all-trans-Phytofluene + Reduced acceptor (R09692, EC 1.3.99.28, 1.3.99.29, 1.3.99.31). Catalysed by phytoene desaturase: crtI (SAR11_0120).
Step 10: all-trans-Phytofluene <=> all-trans-zeta-Carotene. all-trans-Phytofluene + Acceptor <=> all-trans-zeta-Carotene + Reduced acceptor (R04787, EC 1.3.99.28, 1.3.99.29, 1.3.99.31). Catalysed by phytoene desaturase: crtI.
Step 11: all-trans-zeta-Carotene <=> all-trans-Neurosporene. all-trans-zeta-Carotene + Reduced acceptor + Oxygen <=> all-trans-Neurosporene + 2 H2O + Acceptor (R04798, EC 1.3.99.26, 1.3.99.28, 1.3.99.31). Catalysed by phytoene desaturase: crtI.
Step 12: all-trans-Neurosporene <=> Lycopene. all-trans-Neurosporene + Reduced acceptor + Oxygen <=> Lycopene + Acceptor + 2 H2O (R04800, EC 1.3.99.26, 1.3.99.31). Catalysed by phytoene desaturase: crtI.

Leucine biosynthesis, 2-oxoisovalerate => 2-oxoisocaproate (module M00432, complete in this genome):
Step 1: 3-Methyl-2-oxobutanoic acid + Acetyl-CoA <=> alpha-Isopropylmalate. alpha-Isopropylmalate + CoA <=> Acetyl-CoA + 3-Methyl-2-oxobutanoic acid + H2O (R01213, EC 2.3.3.13). Catalysed by 2-isopropylmalate synthase: SAR11_1147, leuA (SAR11_1374).
Step 2: alpha-Isopropylmalate <=> (2R,3S)-3-Isopropylmalate. alpha-Isopropylmalate <=> 2-Isopropylmaleate + H2O (R03968, EC 4.2.1.33). Catalysed by 3-isopropylmalate/(R)-2-methylmalate dehydratase large subunit: leuC (SAR11_0252); 3-isopropylmalate/(R)-2-methylmalate dehydratase small subunit: leuD (SAR11_0251). Then: (2R,3S)-3-Isopropylmalate <=> 2-Isopropylmaleate + H2O (R04001, EC 4.2.1.33). Catalysed by 3-isopropylmalate/(R)-2-methylmalate dehydratase large subunit: leuC; 3-isopropylmalate/(R)-2-methylmalate dehydratase small subunit: leuD.
Step 3: (2R,3S)-3-Isopropylmalate => 4-Methyl-2-oxopentanoate. (2R,3S)-3-Isopropylmalate + NAD+ <=> (2S)-2-Isopropyl-3-oxosuccinate + NADH + H+ (R04426, EC 1.1.1.85). Catalysed by 3-isopropylmalate dehydrogenase: leuB (SAR11_0250). Then: 4-Methyl-2-oxopentanoate + CO2 <=> (2S)-2-Isopropyl-3-oxosuccinate (R01652). Non-enzymatic.

Cysteine biosynthesis, serine => cysteine (module M00021, complete in this genome):
Step 1: L-Serine <=> O-Acetyl-L-serine. L-Serine + Acetyl-CoA <=> O-Acetyl-L-serine + CoA (R00586, EC 2.3.1.30). Catalysed by serine O-acetyltransferase: cysE (SAR11_0790).
Step 2: O-Acetyl-L-serine + Hydrogen sulfide <=> L-Cysteine. O-Acetyl-L-serine + Hydrogen sulfide <=> L-Cysteine + Acetate (R00897, EC 2.5.1.47). Catalysed by cysteine synthase: cysK (SAR11_0789).

Histidine biosynthesis, PRPP => histidine (module M00026, partly present):
Step 1: 5-Phospho-alpha-D-ribose 1-diphosphate <=> 1-(5-Phospho-D-ribosyl)-ATP. 1-(5-Phospho-D-ribosyl)-ATP + Diphosphate <=> ATP + 5-Phospho-alpha-D-ribose 1-diphosphate (R01071, EC 2.4.2.17). Catalysed by ATP phosphoribosyltransferase: hisG (SAR11_0480); ATP phosphoribosyltransferase regulatory subunit: hisZ (SAR11_0479).
Step 2: 1-(5-Phospho-D-ribosyl)-ATP <=> Phosphoribosyl-AMP. 1-(5-Phospho-D-ribosyl)-ATP + H2O <=> Phosphoribosyl-AMP + Diphosphate (R04035, EC 3.6.1.31). Catalysed by phosphoribosyl-ATP pyrophosphohydrolase: hisE (SAR11_0328).
Step 3: Phosphoribosyl-AMP <=> 5-(5-Phospho-D-ribosylaminoformimino)-1-(5-phosphoribosyl)-imidazole-4-carboxamide. Phosphoribosyl-AMP + H2O <=> 5-(5-Phospho-D-ribosylaminoformimino)-1-(5-phosphoribosyl)-imidazole-4-carboxamide (R04037, EC 3.5.4.19). Catalysed by phosphoribosyl-AMP cyclohydrolase: hisI (SAR11_1246).
Step 4: 5-(5-Phospho-D-ribosylaminoformimino)-1-(5-phosphoribosyl)-imidazole-4-carboxamide <=> N-(5'-Phospho-D-1'-ribulosylformimino)-5-amino-1-(5''-phospho-D-ribosyl)-4-imidazolecarboxamide (R04640, EC 5.3.1.16). Catalysed by phosphoribosylformimino-5-aminoimidazole carboxamide ribotide isomerase: hisA (SAR11_0330).
Step 5: N-(5'-Phospho-D-1'-ribulosylformimino)-5-amino-1-(5''-phospho-D-ribosyl)-4-imidazolecarboxamide <=> D-erythro-1-(Imidazol-4-yl)glycerol 3-phosphate. N-(5'-Phospho-D-1'-ribulosylformimino)-5-amino-1-(5''-phospho-D-ribosyl)-4-imidazolecarboxamide + L-Glutamine <=> D-erythro-1-(Imidazol-4-yl)glycerol 3-phosphate + 1-(5'-Phosphoribosyl)-5-amino-4-imidazolecarboxamide + L-Glutamate (R04558, EC 4.3.2.10). Catalysed by imidazole glycerol-phosphate synthase subunit HisF: hisF (SAR11_0329); imidazole glycerol-phosphate synthase subunit HisH: hisH (SAR11_0331).
Step 6: D-erythro-1-(Imidazol-4-yl)glycerol 3-phosphate <=> 3-(Imidazol-4-yl)-2-oxopropyl phosphate. D-erythro-1-(Imidazol-4-yl)glycerol 3-phosphate <=> 3-(Imidazol-4-yl)-2-oxopropyl phosphate + H2O (R03457, EC 4.2.1.19). Catalysed by imidazoleglycerol-phosphate dehydratase: hisB (SAR11_0332).
Step 7: 3-(Imidazol-4-yl)-2-oxopropyl phosphate <=> L-Histidinol phosphate. L-Histidinol phosphate + 2-Oxoglutarate <=> 3-(Imidazol-4-yl)-2-oxopropyl phosphate + L-Glutamate (R03243, EC 2.6.1.9). Catalysed by histidinol-phosphate aminotransferase: hisC (SAR11_0216).
Step 8: L-Histidinol phosphate <=> L-Histidinol. Reaction R03013.
Step 9: L-Histidinol <=> L-Histidinal. L-Histidinol + NAD+ <=> L-Histidinal + NADH + H+ (R03012, EC 1.1.1.23). Catalysed by histidinol dehydrogenase: hisD (SAR11_0475).
Step 10: L-Histidinal <=> L-Histidine. L-Histidinal + H2O + NAD+ <=> L-Histidine + NADH + H+ (R01163, EC 1.1.1.23). Catalysed by histidinol dehydrogenase: hisD.

Riboflavin biosynthesis, plants and bacteria, GTP => riboflavin/FMN/FAD (module M00125, partly present):
Step 1: GTP <=> 2,5-Diamino-6-(5-phospho-D-ribosylamino)pyrimidin-4(3H)-one. GTP + 4 H2O <=> Formate + 2,5-Diamino-6-(5-phospho-D-ribosylamino)pyrimidin-4(3H)-one + 2 Orthophosphate (R00425, EC 3.5.4.25). Catalysed by 3,4-dihydroxy 2-butanone 4-phosphate synthase / GTP cyclohydrolase II: ribA (SAR11_1044).
Step 2: 2,5-Diamino-6-(5-phospho-D-ribosylamino)pyrimidin-4(3H)-one <=> 5-Amino-6-(5'-phosphoribosylamino)uracil. 2,5-Diamino-6-(5-phospho-D-ribosylamino)pyrimidin-4(3H)-one + H2O <=> 5-Amino-6-(5'-phosphoribosylamino)uracil + Ammonia (R03459, EC 3.5.4.26). Catalysed by diaminohydroxyphosphoribosylaminopyrimidine deaminase / 5-amino-6-(5-phosphoribosylamino)uracil reductase: ribD (SAR11_1046).
Step 3: 5-Amino-6-(5'-phosphoribosylamino)uracil <=> 5-Amino-6-(5'-phospho-D-ribitylamino)uracil. 5-Amino-6-(5'-phospho-D-ribitylamino)uracil + NADP+ <=> 5-Amino-6-(5'-phosphoribosylamino)uracil + NADPH + H+ (R03458, EC 1.1.1.193). Catalysed by diaminohydroxyphosphoribosylaminopyrimidine deaminase / 5-amino-6-(5-phosphoribosylamino)uracil reductase: ribD.
Step 4: 5-Amino-6-(5'-phospho-D-ribitylamino)uracil <=> 5-Amino-6-(1-D-ribitylamino)uracil. Reaction R07280.
Step 5: New starting compound: D-Ribulose 5-phosphate <=> L-3,4-Dihydroxybutan-2-one 4-phosphate. D-Ribulose 5-phosphate <=> L-3,4-Dihydroxybutan-2-one 4-phosphate + Formate (R07281, EC 4.1.99.12). Catalysed by 3,4-dihydroxy 2-butanone 4-phosphate synthase / GTP cyclohydrolase II: ribA.
Step 6: 5-Amino-6-(1-D-ribitylamino)uracil + L-3,4-Dihydroxybutan-2-one 4-phosphate <=> 6,7-Dimethyl-8-(D-ribityl)lumazine. 5-Amino-6-(1-D-ribitylamino)uracil + L-3,4-Dihydroxybutan-2-one 4-phosphate <=> 6,7-Dimethyl-8-(D-ribityl)lumazine + 2 H2O + Orthophosphate (R04457, EC 2.5.1.78). Catalysed by 6,7-dimethyl-8-ribityllumazine synthase: ribH (SAR11_1043).
Step 7: 6,7-Dimethyl-8-(D-ribityl)lumazine <=> Riboflavin. 2 6,7-Dimethyl-8-(D-ribityl)lumazine <=> Riboflavin + 5-Amino-6-(1-D-ribitylamino)uracil (R00066, EC 2.5.1.9). Catalysed by riboflavin synthase: ribB (SAR11_1045).
Step 8: Riboflavin <=> FMN. ATP + Riboflavin <=> ADP + FMN (R00549, EC 2.7.1.26). Catalysed by riboflavin kinase / FMN adenylyltransferase: ribF (SAR11_0159).
Step 9: FMN <=> FAD. ATP + FMN <=> Diphosphate + FAD (R00161, EC 2.7.7.2). Catalysed by riboflavin kinase / FMN adenylyltransferase: ribF.

C5 isoprenoid biosynthesis, non-mevalonate pathway (module M00096, partly present):
Step 1: D-Glyceraldehyde 3-phosphate + Pyruvate <=> 1-Deoxy-D-xylulose 5-phosphate. Pyruvate + D-Glyceraldehyde 3-phosphate <=> 1-Deoxy-D-xylulose 5-phosphate + CO2 (R05636, EC 2.2.1.7). Catalysed by 1-deoxy-D-xylulose-5-phosphate synthase: dxs (SAR11_0611).
Step 2: 1-Deoxy-D-xylulose 5-phosphate <=> 2-C-Methyl-D-erythritol 4-phosphate. 2-C-Methyl-D-erythritol 4-phosphate + NADP+ <=> 1-Deoxy-D-xylulose 5-phosphate + NADPH + H+ (R05688, EC 1.1.1.267). Catalysed by 1-deoxy-D-xylulose-5-phosphate reductoisomerase: yaeM (SAR11_0912).
Step 3: 2-C-Methyl-D-erythritol 4-phosphate <=> 4-(Cytidine 5'-diphospho)-2-C-methyl-D-erythritol. 2-C-Methyl-D-erythritol 4-phosphate + CTP <=> 4-(Cytidine 5'-diphospho)-2-C-methyl-D-erythritol + Diphosphate (R05633, EC 2.7.7.60). Catalysed by 2-C-methyl-D-erythritol 4-phosphate cytidylyltransferase / 2-C-methyl-D-erythritol 2,4-cyclodiphosphate synthase: ispD (SAR11_0945).
Step 4: 4-(Cytidine 5'-diphospho)-2-C-methyl-D-erythritol <=> 2-Phospho-4-(cytidine 5'-diphospho)-2-C-methyl-D-erythritol. 4-(Cytidine 5'-diphospho)-2-C-methyl-D-erythritol + ATP <=> 2-Phospho-4-(cytidine 5'-diphospho)-2-C-methyl-D-erythritol + ADP (R05634, EC 2.7.1.148). Catalysed by 4-diphosphocytidyl-2-C-methyl-D-erythritol kinase: ispE (SAR11_0105).
Step 5: 2-Phospho-4-(cytidine 5'-diphospho)-2-C-methyl-D-erythritol <=> 2-C-Methyl-D-erythritol 2,4-cyclodiphosphate. 2-Phospho-4-(cytidine 5'-diphospho)-2-C-methyl-D-erythritol <=> 2-C-Methyl-D-erythritol 2,4-cyclodiphosphate + CMP (R05637, EC 4.6.1.12). Catalysed by 2-C-methyl-D-erythritol 4-phosphate cytidylyltransferase / 2-C-methyl-D-erythritol 2,4-cyclodiphosphate synthase: ispD.
Step 6: 2-C-Methyl-D-erythritol 2,4-cyclodiphosphate <=> 1-Hydroxy-2-methyl-2-butenyl 4-diphosphate. 2-C-Methyl-D-erythritol 2,4-cyclodiphosphate + 2 Reduced ferredoxin <=> 1-Hydroxy-2-methyl-2-butenyl 4-diphosphate + H2O + 2 Oxidized ferredoxin (R08689, EC 1.17.7.1). Catalysed by (E)-4-hydroxy-3-methylbut-2-enyl-diphosphate synthase: gcpE (SAR11_0517). Alternatively: 1-Hydroxy-2-methyl-2-butenyl 4-diphosphate + H2O + Oxidized flavodoxin <=> 2-C-Methyl-D-erythritol 2,4-cyclodiphosphate + Reduced flavodoxin (R10859, EC 1.17.7.3). Catalysed by (E)-4-hydroxy-3-methylbut-2-enyl-diphosphate synthase: gcpE.
Step 7: 1-Hydroxy-2-methyl-2-butenyl 4-diphosphate <=> Isopentenyl diphosphate. 1-Hydroxy-2-methyl-2-butenyl 4-diphosphate + 2 Reduced ferredoxin + 2 H+ <=> Isopentenyl diphosphate + 2 Oxidized ferredoxin + H2O (R05884, EC 1.17.7.4). Catalysed by 4-hydroxy-3-methylbut-2-en-1-yl diphosphate reductase: lytB (SAR11_0124).
Step 8: Isopentenyl diphosphate <=> Dimethylallyl diphosphate. Reaction R01123.

Lysine biosynthesis, DAP aminotransferase pathway, aspartate => lysine (module M00527, partly present):
Step 1: L-Aspartate <=> 4-Phospho-L-aspartate. Reaction R00480 (lysC), as in step 1 of module M00018.
Step 2: 4-Phospho-L-aspartate <=> L-Aspartate 4-semialdehyde. Reaction R02291 (asd), as in step 2 of module M00018.
Step 3: L-Aspartate 4-semialdehyde <=> (2S,4S)-4-Hydroxy-2,3,4,5-tetrahydrodipicolinate. L-Aspartate 4-semialdehyde + Pyruvate <=> (2S,4S)-4-Hydroxy-2,3,4,5-tetrahydrodipicolinate + H2O (R10147, EC 4.3.3.7). Catalysed by 4-hydroxy-tetrahydrodipicolinate synthase: SAR11_0175, dapA (SAR11_1062).
Step 4: (2S,4S)-4-Hydroxy-2,3,4,5-tetrahydrodipicolinate <=> 2,3,4,5-Tetrahydrodipicolinate. 2,3,4,5-Tetrahydrodipicolinate + NAD+ + H2O <=> (2S,4S)-4-Hydroxy-2,3,4,5-tetrahydrodipicolinate + NADH + H+ (R04198, EC 1.17.1.8). Catalysed by 4-hydroxy-tetrahydrodipicolinate reductase: dapB (SAR11_0366). Alternatively: 2,3,4,5-Tetrahydrodipicolinate + NADP+ + H2O <=> (2S,4S)-4-Hydroxy-2,3,4,5-tetrahydrodipicolinate + NADPH + H+ (R04199, EC 1.17.1.8). Catalysed by 4-hydroxy-tetrahydrodipicolinate reductase: dapB.
Step 5: 2,3,4,5-Tetrahydrodipicolinate <=> LL-2,6-Diaminoheptanedioate. Reaction R07613.
Step 6: LL-2,6-Diaminoheptanedioate <=> meso-2,6-Diaminoheptanedioate (R02735, EC 5.1.1.7). Catalysed by diaminopimelate epimerase: dapF (SAR11_0257).
Step 7: meso-2,6-Diaminoheptanedioate <=> L-Lysine. meso-2,6-Diaminoheptanedioate <=> L-Lysine + CO2 (R00451, EC 4.1.1.20). Catalysed by diaminopimelate decarboxylase: lysA (SAR11_0413).

Heme biosynthesis, plants and bacteria, glutamate => heme (module M00121, partly present):
Step 1: L-Glutamate <=> L-Glutamyl-tRNA(Glu). tRNA(Glu) + L-Glutamate + ATP <=> L-Glutamyl-tRNA(Glu) + Diphosphate + AMP (R05578, EC 6.1.1.17). Catalysed by glutamyl-tRNA synthetase: gltX (SAR11_0920).
Step 2: L-Glutamyl-tRNA(Glu) <=> (S)-4-Amino-5-oxopentanoate. Reaction R04109.
Step 3: (S)-4-Amino-5-oxopentanoate <=> 5-Aminolevulinate. Reaction R02272.
Step 4: 5-Aminolevulinate <=> Porphobilinogen. 2 5-Aminolevulinate <=> Porphobilinogen + 2 H2O (R00036, EC 4.2.1.24). Catalysed by porphobilinogen synthase: hemB (SAR11_1051).
Step 5: Porphobilinogen <=> Hydroxymethylbilane. 4 Porphobilinogen + H2O <=> Hydroxymethylbilane + 4 Ammonia (R00084, EC 2.5.1.61). Catalysed by hydroxymethylbilane synthase: hemC (SAR11_0310).
Step 6: Hydroxymethylbilane <=> Uroporphyrinogen III. Hydroxymethylbilane <=> Uroporphyrinogen III + H2O (R03165, EC 4.2.1.75). Catalysed by uroporphyrinogen-III synthase: hemD (SAR11_0309).
Step 7: Uroporphyrinogen III <=> Coproporphyrinogen III. Uroporphyrinogen III <=> Coproporphyrinogen III + 4 CO2 (R03197, EC 4.1.1.37). Catalysed by uroporphyrinogen decarboxylase: hemE (SAR11_0344).
Step 8: Coproporphyrinogen III <=> Protoporphyrinogen IX. Coproporphyrinogen III + Oxygen <=> Protoporphyrinogen IX + 2 CO2 + 2 H2O (R03220, EC 1.3.3.3). Catalysed by coproporphyrinogen III oxidase: hemF (SAR11_0102).
Step 9: Protoporphyrinogen IX => Protoporphyrin. Reaction R03222 or R09489 or R12605.
Step 10: Protoporphyrin <=> Heme. Protoporphyrin + Fe2+ <=> Heme + 2 H+ (R00310, EC 4.98.1.1). Catalysed by protoporphyrin/coproporphyrin ferrochelatase: hemH (SAR11_0346).

Shikimate pathway, phosphoenolpyruvate + erythrose-4P => chorismate (module M00022, partly present):
Step 1: Phosphoenolpyruvate + D-Erythrose 4-phosphate <=> 2-Dehydro-3-deoxy-D-arabino-heptonate 7-phosphate. Phosphoenolpyruvate + D-Erythrose 4-phosphate + H2O <=> 2-Dehydro-3-deoxy-D-arabino-heptonate 7-phosphate + Orthophosphate (R01826, EC 2.5.1.54). Catalysed by 3-deoxy-7-phosphoheptulonate synthase: dhs (SAR11_1150).
Step 2: 2-Dehydro-3-deoxy-D-arabino-heptonate 7-phosphate <=> 3-Dehydroquinate. 2-Dehydro-3-deoxy-D-arabino-heptonate 7-phosphate <=> 3-Dehydroquinate + Orthophosphate (R03083, EC 4.2.3.4). Catalysed by 3-dehydroquinate synthase: aroB (SAR11_0452).
Step 3: 3-Dehydroquinate <=> 3-Dehydroshikimate. 3-Dehydroquinate <=> 3-Dehydroshikimate + H2O (R03084, EC 4.2.1.10). Catalysed by 3-dehydroquinate dehydratase II: aroQ (SAR11_0728).
Step 4: 3-Dehydroshikimate <=> Shikimate. Reaction R02413.
Step 5: Shikimate <=> Shikimate 3-phosphate. ATP + Shikimate <=> ADP + Shikimate 3-phosphate (R02412, EC 2.7.1.71). Catalysed by shikimate kinase: aroK (SAR11_0453).
Step 6: Shikimate 3-phosphate <=> 5-O-(1-Carboxyvinyl)-3-phosphoshikimate. Phosphoenolpyruvate + Shikimate 3-phosphate <=> Orthophosphate + 5-O-(1-Carboxyvinyl)-3-phosphoshikimate (R03460, EC 2.5.1.19). Catalysed by 3-phosphoshikimate 1-carboxyvinyltransferase: aroA (SAR11_0494).
Step 7: 5-O-(1-Carboxyvinyl)-3-phosphoshikimate <=> Chorismate. 5-O-(1-Carboxyvinyl)-3-phosphoshikimate <=> Chorismate + Orthophosphate (R01714, EC 4.2.3.5). Catalysed by chorismate synthase: aroC (SAR11_0612).

Ubiquinone biosynthesis, prokaryotes, chorismate (+ polyprenyl-PP) => ubiquinol (module M00117, partly present):
Step 1: Chorismate <=> 4-Hydroxybenzoate. Reaction R01302.
Step 2: 4-Hydroxybenzoate + all-trans-Polyprenyl diphosphate <=> 4-Hydroxy-3-polyprenylbenzoate. all-trans-Polyprenyl diphosphate + 4-Hydroxybenzoate <=> 4-Hydroxy-3-polyprenylbenzoate + Diphosphate (R05000, EC 2.5.1.39). Catalysed by 4-hydroxybenzoate polyprenyltransferase: ubiA (SAR11_0145).
Step 3: 4-Hydroxy-3-polyprenylbenzoate <=> 2-Polyprenylphenol. Reaction R04985.
Step 4: 2-Polyprenylphenol <=> 2-Polyprenyl-6-hydroxyphenol. Reaction R08768.
Step 5: 2-Polyprenyl-6-hydroxyphenol <=> 2-Polyprenyl-6-methoxyphenol. 2-Polyprenyl-6-hydroxyphenol + S-Adenosyl-L-methionine <=> 2-Polyprenyl-6-methoxyphenol + S-Adenosyl-L-homocysteine (R08769, EC 2.1.1.222). Catalysed by 2-polyprenyl-6-hydroxyphenyl methylase / 3-demethylubiquinone-9 3-methyltransferase: ubiG (SAR11_0515).
Step 6: 2-Polyprenyl-6-methoxyphenol <=> 2-Methoxy-6-all-trans-polyprenyl-1,4-benzoquinol. 2-Polyprenyl-6-methoxyphenol + Oxygen <=> 2-Methoxy-6-all-trans-polyprenyl-1,4-benzoquinol + H2O (R12658, EC 1.14.13.-). Catalysed by 2-octaprenyl-6-methoxyphenol hydroxylase: ubiH (SAR11_0323).
Step 7: 2-Methoxy-6-all-trans-polyprenyl-1,4-benzoquinol <=> 5-Methoxy-2-methyl-3-(all-trans-polyprenyl)benzene-1,4-diol. S-Adenosyl-L-methionine + 2-Methoxy-6-all-trans-polyprenyl-1,4-benzoquinol <=> S-Adenosyl-L-homocysteine + 5-Methoxy-2-methyl-3-(all-trans-polyprenyl)benzene-1,4-diol (R09737, EC 2.1.1.201). Catalysed by demethylmenaquinone methyltransferase / 2-methoxy-6-polyprenyl-1,4-benzoquinol methylase: ubiE (SAR11_0407).
Step 8: 5-Methoxy-2-methyl-3-(all-trans-polyprenyl)benzene-1,4-diol <=> 3-Demethylubiquinol. 5-Methoxy-2-methyl-3-(all-trans-polyprenyl)benzene-1,4-diol + Reduced acceptor + Oxygen <=> 3-Demethylubiquinol + Acceptor + H2O (R12067, EC 1.14.99.60). Catalysed by 3-demethoxyubiquinol 3-hydroxylase: coq7 (SAR11_0419).
Step 9: 3-Demethylubiquinol <=> Ubiquinol. S-Adenosyl-L-methionine + 3-Demethylubiquinol <=> S-Adenosyl-L-homocysteine + Ubiquinol (R12657, EC 2.1.1.64). Catalysed by 2-polyprenyl-6-hydroxyphenyl methylase / 3-demethylubiquinone-9 3-methyltransferase: ubiG.

Ornithine-ammonia cycle (module M00978, partly present):
Step 1: Ammonia <=> L-Glutamine. ATP + L-Glutamate + Ammonia <=> ADP + Orthophosphate + L-Glutamine (R00253, EC 6.3.1.2). Catalysed by glutamine synthetase: glnA (SAR11_0747), SAR11_1305, glnT (SAR11_1316).
Step 2: L-Glutamine <=> Carbamoyl phosphate. 2 ATP + L-Glutamine + HCO3- + H2O <=> 2 ADP + Orthophosphate + L-Glutamate + Carbamoyl phosphate (R00575, EC 6.3.5.5). Catalysed by carbamoyl-phosphate synthase large subunit: carB (SAR11_0041); carbamoyl-phosphate synthase small subunit: carA (SAR11_0040).
Step 3: Carbamoyl phosphate <=> L-Citrulline. Carbamoyl phosphate + L-Ornithine <=> Orthophosphate + L-Citrulline (R01398, EC 2.1.3.3). Catalysed by ornithine carbamoyltransferase: argF (SAR11_0503).
Step 4: L-Citrulline <=> N-(L-Arginino)succinate. ATP + L-Citrulline + L-Aspartate <=> AMP + Diphosphate + N-(L-Arginino)succinate (R01954, EC 6.3.4.5). Catalysed by argininosuccinate synthase: argG (SAR11_0294).
Step 5: N-(L-Arginino)succinate <=> L-Arginine. N-(L-Arginino)succinate <=> Fumarate + L-Arginine (R01086, EC 4.3.2.1). Catalysed by argininosuccinate lyase: argH (SAR11_0415).
Step 6: L-Arginine <=> CO2 + Ammonia. Reaction R13308.

Pantothenate biosynthesis, valine/L-aspartate => pantothenate (module M00119, partly present):
Step 1: L-Valine <=> 3-Methyl-2-oxobutanoic acid. Reaction R01214 (ilvE), as in step 5 of module M00019.
Step 2: 3-Methyl-2-oxobutanoic acid <=> 2-Dehydropantoate. 5,10-Methylenetetrahydrofolate + 3-Methyl-2-oxobutanoic acid + H2O <=> Tetrahydrofolate + 2-Dehydropantoate (R01226, EC 2.1.2.11). Catalysed by 3-methyl-2-oxobutanoate hydroxymethyltransferase: panB (SAR11_0653).
Step 3: 2-Dehydropantoate <=> (R)-Pantoate. Reaction R02472.
Step 4: New starting compound: L-Aspartate <=> beta-Alanine. Reaction R00489.
Step 5: (R)-Pantoate + beta-Alanine <=> Pantothenate. ATP + (R)-Pantoate + beta-Alanine <=> AMP + Diphosphate + Pantothenate (R02473, EC 6.3.2.1). Catalysed by pantoate--beta-alanine ligase: panC (SAR11_1088).

C10-C20 isoprenoid biosynthesis, bacteria (module M00364, partly present):
Step 1: Dimethylallyl diphosphate + Isopentenyl diphosphate <=> Geranyl diphosphate. Dimethylallyl diphosphate + Isopentenyl diphosphate <=> Diphosphate + Geranyl diphosphate (R01658, EC 2.5.1.1). Catalysed by farnesyl diphosphate synthase: ispA (SAR11_0610).
Step 2: Geranyl diphosphate + Isopentenyl diphosphate <=> trans,trans-Farnesyl diphosphate. Geranyl diphosphate + Isopentenyl diphosphate <=> Diphosphate + trans,trans-Farnesyl diphosphate (R02003, EC 2.5.1.10). Catalysed by farnesyl diphosphate synthase: ispA.
Step 3: trans,trans-Farnesyl diphosphate + Isopentenyl diphosphate <=> Geranylgeranyl diphosphate. Reaction R02061.

Zeaxanthin biosynthesis, lycopene => beta-carotene => zeaxanthin (module M01045, partly present):
Step 1: Lycopene <=> gamma-Carotene (R05341, EC 5.5.1.19). Catalysed by lycopene beta-cyclase: crtY (SAR11_0122).
Step 2: gamma-Carotene <=> beta-Carotene (R03824, EC 5.5.1.19). Catalysed by lycopene beta-cyclase: crtY.
Step 3: beta-Carotene <=> beta-Cryptoxanthin. Reaction R07558.
Step 4: beta-Cryptoxanthin <=> Zeaxanthin. Reaction R07559.

Further reactions:
- Acetyl-CoA <=> Acetoacetyl-CoA. 2 Acetyl-CoA <=> CoA + Acetoacetyl-CoA (R00238, EC 2.3.1.9). Catalysed by acetyl-CoA C-acetyltransferase: thlA (SAR11_0428).
- 2-Phosphoglycolate <=> Glycolate. 2-Phosphoglycolate + H2O <=> Glycolate + Orthophosphate (R01334, EC 3.1.3.18). Catalysed by phosphoglycolate phosphatase: gph (SAR11_1153).
